2702.522 (emmamglass/bacterialvaginosis_interactions): Biosynthesis of unsaturated fatty acids
Organism: Gardnerella vaginalis
11 reactions and 3 genes.
The model file names no subsystems; reactions are grouped by the subsystem or pathway that their identifiers have in BiGG, VMH, KEGG or MetaCyc, so a group may be only a fragment of its pathway.
Identifiers like dwd:DSCW_59060 are KEGG genes, often of other species, which seem to stand in for this genome's matching genes.

1. rxn07573 (rxn07573_c), EC 1.1.1.-
   3-Oxostearoyl-CoA + NADPH + H+ <=> 3-Hydroxystearoyl-CoA + NADP  (cytosol)
   Genes: dwd:DSCW_59060 or gvh:HMPREF9231_0565

2. rxn11714 (rxn11714_c), EC 3.1.2.2
   (5Z,8Z,11Z,14Z,17Z)-Icosapentaenoyl-CoA + H2O => Eicosapentaenoic acid + CoA + H+  (cytosol)
   Genes: sper:EW093_07135

3. rxn11717 (rxn11717_c), EC 3.1.2.2
   8,11,14-Icosatrienoyl-CoA + H2O => 8,11,14-Icosatrienoate + CoA + H+  (cytosol)
   Genes: sper:EW093_07135

4. Arachidoyl-Coa Hydrolase (rxn25713_c), EC 3.1.2.2
   Icosanoyl-CoA + H2O => Arachidic acid + CoA + H+  (cytosol)
   Genes: sper:EW093_07135

5. Oleoyl-CoA hydrolase (rxn33702_c), EC 3.1.2.-, 3.1.2.2
   Oleoyl-CoA + H2O => Oleate + CoA + H+  (cytosol)
   Genes: sper:EW093_07135

6. rxn11713 (rxn11713_c), EC 3.1.2.2
   alpha-Linolenoyl-CoA + H2O => Linolenate + CoA + H+  (cytosol)
   Genes: sper:EW093_07135

7. Stearoyl-CoA hydrolase (rxn25709_c), EC 3.1.2.2
   strcoa + H2O => ocdca + CoA + H+  (cytosol)
   Genes: sper:EW093_07135

8. rxn11715 (rxn11715_c), EC 3.1.2.2
   (4Z,7Z,10Z,13Z,16Z,19Z)-Docosahexaenoyl-CoA + H2O => Docosahexaenoic acid + CoA + H+  (cytosol)
   Genes: sper:EW093_07135

9. LINOLEOYL-RXN (rxn37686_c), EC 3.1.2.-, 3.1.2.2
   Linoleoyl-CoA + H2O => Linoleate + CoA + H+  (cytosol)
   Genes: sper:EW093_07135

10. rxn11716 (rxn11716_c), EC 3.1.2.2
   gamma-Linolenoyl-CoA + H2O => Gamolenic acid + CoA + H+  (cytosol)
   Genes: sper:EW093_07135

11. R08183 (rxn33728_c), EC 3.1.2.2
   Arachidonyl-CoA + H2O => Arachidonate + CoA + H+  (cytosol)
   Genes: sper:EW093_07135

Genes: dwd:DSCW_59060, gvh:HMPREF9231_0565, sper:EW093_07135